# Exopolysaccharide biosynthesis - Escherichia coli O45:K1:H7 S88 (ExPEC)
KEGG pathway ecz00543
Organism: Escherichia coli O45:K1:H7 S88 (ExPEC) (Prokaryotes > Bacteria > Enterobacteria > Escherichia)
The steps and any description are KEGG's general ones. This genome's genes are matched to them by orthology.
Class: Metabolism > Glycan biosynthesis and metabolism

Extracellular polysaccharides or exopolysaccharides (EPS) are diverse macromolecules synthesized by microorganisms and secreted into the surrounding environment. Major parts of biofilms for bacterial communities are formed by exopolysaccharides, such as colonic acid, alginate, Psl polysaccharide, poly-N-acetyl-glucosamine and vibrio polysaccharide. Other examples of EPSs include amylovoran and stewartan in plant-pathogenic bacteria, as well as industrially used xanthan.

[Genes]
wcaJ (ECS88_2144): putative UDP-sugar lipid carrier transferase [K03606; EC 2.7.8.31]
wcaI (ECS88_2147): putative glycosyl transferase [K03208]
wcaF (ECS88_2151): putative glycose-acyl transferase [K03818; EC 2.3.1.-]
wcaE (ECS88_2152): putative glycosyl transferase [K13683; EC 2.4.-.-]
wcaC (ECS88_2154): putative glycosyl transferase [K13684; EC 2.4.-.-]
wcaB (ECS88_2155): putative acyl transferase [K03819; EC 2.3.1.-]
wcaA (ECS88_2156): putative glycosyl transferase [K25875]
wcaL (ECS88_2141): putative glycosyl transferase [K16703; EC 2.4.-.-]
wcaK (ECS88_2142): putative pyruvyl transferase [K16710]
rfe (ECS88_4206): UDP-GlcNAc:undecaprenylphosphate GlcNAc-1-phosphate transferase [K02851; EC 2.7.8.33, 2.7.8.35]
rffM (ECS88_4218): UDP-N-acetyl-D-mannosaminuronic acid transferase [K02852; EC 2.4.1.180]
rffT (ECS88_4215): TDP-Fuc4NAc:lipidIIFuc4NAc transferase [K12582; EC 2.4.1.325]
pgaC (ECS88_1038): putative glycosyl transferase associated with biofilm formation [K11936; EC 2.4.1.-]
pgaD (ECS88_1037): putative inner membrane protein associated with biofilm formation [K11937]
cysE (ECS88_4024): serine acetyltransferase [K00640; EC 2.3.1.30]
wbvC (ECS88_2131): putative O-acetyltransferase [K00640; EC 2.3.1.30]

[Related pathways]
Biofilm formation - Escherichia coli
